Lactobacillus fermentum strain MTCC 25067 (Tjmoutinho/Lactobacillus): Fatty acid biosynthesis
Organism: Limosilactobacillus fermentum
18 reactions and 4 genes.
The model file names no subsystems; reactions are grouped by the subsystem or pathway that their identifiers have in BiGG, VMH, KEGG or MetaCyc, so a group may be only a fragment of its pathway.

reaction | equation | compartment | EC | gene rule | PMID
rxn05324_c: Dodecanoyl-[acyl-carrier protein]:malonyl-CoA C-acyltransferase(decarboxylating, oxoacyl- and enoyl-reducing) | NADH + 2 H+ + (2E)-Dodecenoyl-[acp] -> NAD + Dodecanoyl-ACP | cytosol | 1.3.1.9, 2.3.1.86 | 1613_._155_._peg_._358 | -
rxn05345_c: dodecanoyl-[acyl-carrier-protein]:malonyl-[acyl-carrier-protein] C-acyltransferase (decarboxylating) | Dodecanoyl-ACP + Malonyl-acyl-carrierprotein- -> CO2 + 3-oxotetradecanoyl-acp + ACP | cytosol | 2.3.1.179, 2.3.1.180, 2.3.1.41 | 1613_._155_._peg_._348 and 1613_._155_._peg_._352 | -
rxn05458_c: [Acyl-carrier-protein] acetyltransferase | CoA + H+ + hexadecanoyl-acp <-> Palmitoyl-CoA + ACP | cytosol | - | 1613_._155_._peg_._350 | -
rxn05465_c: Malonyl-CoA:[acyl-carrier-protein] S-malonyltransferase | H+ + Malonyl-CoA + ACP <-> CoA + Malonyl-acyl-carrierprotein- | cytosol | 2.3.1.39, 2.3.1.85, 2.3.1.86 | 1613_._155_._peg_._350 | -
rxn05346_c: butyryl-[acyl-carrier protein]:malonyl-[acyl-carrier-protein] C-acyltransferase (decarboxylating) | Butyryl-ACP + Malonyl-acyl-carrierprotein- -> CO2 + 3-Oxohexanoyl-[acp] + ACP | cytosol | 2.3.1.179, 2.3.1.180, 2.3.1.41 | 1613_._155_._peg_._348 and 1613_._155_._peg_._352 | -
rxn05349_c: acetyl-CoA:[acyl-carrier-protein] S-acetyltransferase | Acetyl-CoA + ACP <-> CoA + Acetyl-ACP | cytosol | 2.3.1.179, 2.3.1.180, 2.3.1.38 | 1613_._155_._peg_._348 and 1613_._155_._peg_._352 | -
rxn05347_c: Acyl-[acyl-carrier-protein]:malonyl-[acyl-carrier-protein] C-acyltransferase (decarboxylating) | Malonyl-acyl-carrierprotein- + Acetyl-ACP -> CO2 + Acetoacetyl-ACP + ACP | cytosol | 2.3.1.179, 2.3.1.180, 2.3.1.41 | 1613_._155_._peg_._348 and 1613_._155_._peg_._352 | -
rxn05350_c: hexanoyl-[acyl-carrier protein]:malonyl-[acyl-carrier-protein] C-acyltransferase (decarboxylating) | H+ + Hexanoyl-ACP + Malonyl-acyl-carrierprotein- -> CO2 + 3-oxooctanoyl-acp + ACP | cytosol | 2.3.1.179, 2.3.1.180, 2.3.1.41 | 1613_._155_._peg_._348 and 1613_._155_._peg_._352 | -
rxn05348_c: Decanoyl-[acyl-carrier protein]:malonyl-[acyl-carrier-protein] C-acyltransferase (decarboxylating) | Decanoyl-ACP + Malonyl-acyl-carrierprotein- -> CO2 + 3-oxododecanoyl-acp + ACP | cytosol | 2.3.1.179, 2.3.1.180, 2.3.1.41 | 1613_._155_._peg_._348 and 1613_._155_._peg_._352 | -
rxn05344_c: Tetradecanoyl-[acyl-carrier protein]:malonyl-[acyl-carrier-protein] C-acyltransferase (decarboxylating) | Myristoyl-ACP + Malonyl-acyl-carrierprotein- -> CO2 + 3-oxohexadecanoyl-acp + ACP | cytosol | 2.3.1.179, 2.3.1.180, 2.3.1.41 | 1613_._155_._peg_._348 and 1613_._155_._peg_._352 | -
rxn05343_c: Octanoyl-[acyl-carrier protein]:malonyl-[acyl-carrier-protein] C-acyltransferase (decarboxylating) | Octanoyl-ACP + Malonyl-acyl-carrierprotein- -> CO2 + 3-oxodecanoyl-acp + ACP | cytosol | 2.3.1.179, 2.3.1.180, 2.3.1.41 | 1613_._155_._peg_._348 and 1613_._155_._peg_._352 | -
rxn05327_c: Decanoyl-[acyl-carrier protein]:malonyl-CoA C-acyltransferase(decarboxylating, oxoacyl- and enoyl-reducing) | NADH + 2 H+ + (2E)-Decenoyl-[acp] -> NAD + Decanoyl-ACP | cytosol | 1.3.1.9, 2.3.1.86 | 1613_._155_._peg_._358 | -
rxn05322_c: Butyryl-[acyl-carrier protein]:malonyl-CoA C-acyltransferase(decarboxylating, oxoacyl- and enoyl-reducing) | NADH + 2 H+ + But-2-enoyl-[acyl-carrier protein] -> NAD + Butyryl-ACP | cytosol | 1.3.1.9, 2.3.1.86 | 1613_._155_._peg_._358 | -
rxn07579_c: rxn07579 | NADH + H+ + (2E)-Octadecenoyl-[acp] <-> NAD + Stearoyl-[acyl-carrier protein] | cytosol | 1.3.1.-, 1.3.1.9 | 1613_._155_._peg_._358 | -
rxn05325_c: Octanoyl-[acyl-carrier protein]:malonyl-CoA C-acyltransferase(decarboxylating, oxoacyl- and enoyl-reducing) | NADH + H+ + (2E)-Octenoyl-[acp] -> NAD + Octanoyl-ACP | cytosol | 1.3.1.9, 2.3.1.86 | 1613_._155_._peg_._358 | -
rxn05328_c: Hexadecanoyl-[acyl-carrier protein]:malonyl-CoA C-acyltransferase(decarboxylating, oxoacyl- and enoyl-reducing) | NADH + H+ + (2E)-Hexadecenoyl-[acp] -> NAD + hexadecanoyl-acp | cytosol | 1.3.1.9, 2.3.1.86 | 1613_._155_._peg_._358 | -
rxn05323_c: Tetradecanoyl-[acyl-carrier protein]:malonyl-CoA C-acyltransferase(decarboxylating, oxoacyl- and enoyl-reducing) | NADH + 2 H+ + (2E)-Tetradecenoyl-[acp] -> NAD + Myristoyl-ACP | cytosol | 1.3.1.9, 2.3.1.86 | 1613_._155_._peg_._358 | -
rxn05326_c: Hexanoyl-[acyl-carrier protein]:malonyl-CoA C-acyltransferase(decarboxylating, oxoacyl- and enoyl-reducing) | NADH + H+ + (2E)-Hexenoyl-[acp] -> NAD + Hexanoyl-ACP | cytosol | 1.3.1.9, 2.3.1.86 | 1613_._155_._peg_._358 | -